Pseudomonas_SEED_model (YongNie-PKU/GSMM-models): Lysine biosynthesis
Organism: an organism or community that the file does not name
8 reactions and 6 genes.
The model file names no subsystems; reactions are grouped by the subsystem or pathway that their identifiers have in BiGG, VMH, KEGG or MetaCyc, so a group may be only a fragment of its pathway.

reaction | equation | compartment | EC | gene rule | PMID
rxn03012_c0: rxn03012 | L-2-Amino-6-oxopimelate → H2O + H+ + tetrahydrodipicolinate | cytosol_0 | 3.5.99.- | unknown gene | -
rxn02466_c0: 2-Hydroxybutane-1,2,4-tricarboxylate hydro-lyase | Homocitrate ⇌ H2O + cis-Homoaconitate | cytosol_0 | 4.2.1.114 | ENSB:zb_LnRIfwy_NAFE | -
rxn03031_c0: Succinyl CoA 2 3 4 5 tetrahydropyridine 2 6 dicarboxylate N succinyltransferase | CoA + N-Succinyl-L-2-amino-6-oxopimelate → H2O + Succinyl-CoA + tetrahydrodipicolinate | cytosol_0 | 2.3.1.117 | ENSB:Ay1Bvz5-VsynC5w or ENSB:Ay1Bvz5-VsynC5w | -
rxn01973_c0: N-Succinyl-LL-2,6-diaminoheptanedioate amidohydrolase | H2O + N-Succinyl-L-2,6-diaminopimelate ⇌ Succinate + LL-2,6-Diaminopimelate | cytosol_0 | 3.5.1.18 | ENSB:gg3xC6UwZT7r5uU | -
rxn01974_c0: LL-2,6-Diaminoheptanedioate 2-epimerase | LL-2,6-Diaminopimelate ⇌ meso-2,6-Diaminopimelate | cytosol_0 | 5.1.1.7 | ENSB:3JXAGpzBYQx_t10 | -
rxn00313_c0: meso 2 6 diaminoheptanedioate carboxy lyase L lysine forming | H+ + meso-2,6-Diaminopimelate ⇌ CO2 + L-Lysine | cytosol_0 | 4.1.1.20 | ENSB:vOcuIrGlx2k9vYo or ENSB:GTLLKXSn8w0F_35 | -
rxn02011_c0: UDP N acetylmuramoyl L alanyl D glutamate L meso 2 6 diaminoheptanedioate gamma ligase ADP forming | UDP-N-acetylmuramoyl-L-alanyl-D-glutamate + ATP + meso-2,6-Diaminopimelate → H+ + Phosphate + ADP + UDP-N-acetylmuramoyl-L-alanyl-D-gamma-glutamyl-meso-2-6-diaminopimelate | cytosol_0 | 6.3.2.13 | unknown gene | -
rxn03164_c0: UDP N acetylmuramoyl L alanyl D glutamyl meso 2 6 diaminoheptanedioate D alanyl D alanine ligaseADP forming | UDP-N-acetylmuramoyl-L-alanyl-D-gamma-glutamyl-meso-2-6-diaminopimelate + Ala-Ala + ATP → H+ + UDP-N-acetylmuramoyl-L-alanyl-D-glutamyl-6-carboxy-L-lysyl-D-alanyl- D-alanine + Phosphate + ADP | cytosol_0 | 6.3.2.10, 6.3.2.15 | unknown gene | -

Genes: ENSB:3JXAGpzBYQx_t10, ENSB:zb_LnRIfwy_NAFE, ENSB:vOcuIrGlx2k9vYo, ENSB:GTLLKXSn8w0F_35, ENSB:Ay1Bvz5-VsynC5w, ENSB:gg3xC6UwZT7r5uU